Reactions with no subsystem in Lactiplantibacillus plantarum (part 2 of 2)
Subsystem of Lactobacillus plantarum strain 8 PA 3 (Tjmoutinho/Lactobacillus), a genome-scale metabolic model of Lactiplantibacillus plantarum. It holds 291 reactions and 250 genes.

143. 14-methyl-3-oxo-hexa-decanoyl-ACP:NADP+ oxidoreductase (rxn05380_c), EC 1.1.1.0
   NADPH + H+ + 14-methyl-3-oxo-hexa-decanoyl-ACP → NADP + 14-methyl-3-hydroxy-hexa-decanoyl-ACP  (cytosol)

144. 14-methyl-3-hydroxy-hexa-decanoyl-ACP hydro-lyase (rxn05381_c), EC 4.2.1.0
   14-methyl-3-hydroxy-hexa-decanoyl-ACP → H2O + 14-methyl-trans-hexa-dec-2-enoyl-ACP  (cytosol)

145. 14-methyl-trans-hexa-dec-2-enoyl-ACP:NAD+ oxidoreductase (A-specific) (rxn05438_c), EC 1.3.1.0
   NADH + H+ + 14-methyl-trans-hexa-dec-2-enoyl-ACP → NAD + 14-methyl-hexa-decanoyl-ACP  (cytosol)
   Genes: 1590_._545_._peg_._2735

146. DNA replication (rxn13783_c)
   → DNA replication  (cytosol)
   Genes: 1590_._545_._peg_._1306 and 1590_._545_._peg_._1313 and 1590_._545_._peg_._1394 and 1590_._545_._peg_._1908 and 1590_._545_._peg_._2111 and 1590_._545_._peg_._2119 and 1590_._545_._peg_._2120 and 1590_._545_._peg_._2130 and 1590_._545_._peg_._2155 and 1590_._545_._peg_._2162 and 1590_._545_._peg_._2163 and 1590_._545_._peg_._2675 and 1590_._545_._peg_._2691 and 1590_._545_._peg_._2948 and 1590_._545_._peg_._2950 and 1590_._545_._peg_._2951 and 1590_._545_._peg_._2954 and 1590_._545_._peg_._2955 and 1590_._545_._peg_._314

147. ATP:guanidinoethyyl-methyl-phosphate phosphotransferase (rxn03046_c), EC 2.7.3.7
   ATP + Guanidinoethyl methyl phosphate ⇌ ADP + H+ + N'-Phosphoguanidinoethyl methyl phosphate  (cytosol)
   Genes: 1590_._545_._peg_._1172

148. ATP:D-ribose-5-phosphate 1-phosphotransferase (rxn00771_c), EC 2.7.1.18
   ATP + H+ + ribose-5-phosphate ⇌ ADP + Ribose 1,5-bisphosphate  (cytosol)
   Genes: 1590_._545_._peg_._423

149. isopentadecanoyl-lipoteichoic acid synthesis (n=24), linked, glucose substituted (rxn10304_c), EC 2.4.1.52
   24 UDP-glucose + Isopentadecanoyllipoteichoic acid (n=24), linked, unsubstituted ⇌ 24 UDP + Isopentadecanoyllipoteichoic acid (n=24), linked, glucose substituted  (cytosol)
   Genes: 1590_._545_._peg_._3048 or 1590_._545_._peg_._3053 or 1590_._545_._peg_._3054 or 1590_._545_._peg_._3055

150. isohexadecanoyl-phosphatidate cytidylyltransferase (rxn10225_c), EC 2.7.7.41
   CTP + 1,2-diisohexadecanoyl-sn-glycerol 3-phosphate ⇌ PPi + H+ + CDP-1,2-diisohexadecanoylglycerol  (cytosol)
   Genes: 1590_._545_._peg_._1983

151. rxn03463 (rxn03463_c), EC 2.4.99.8
   CMP-N-acetylneuraminate + GT1a ⇌ CMP + H+ + GQ1  (cytosol)
   Genes: 1590_._545_._peg_._2663

152. Acylneuraminyl hydrolase (rxn03465_c), EC 3.2.1.18
   Neu5Ac + GT1b ⇌ H2O + GQ1  (cytosol)
   Genes: 1590_._545_._peg_._3010

153. Lactose galactohydrolase (rxn00816_c), EC 3.2.1.108, 3.2.1.23
   H2O + LACT ⇌ D-Glucose + Galactose  (cytosol)
   Genes: 1590_._545_._peg_._2528 or 1590_._545_._peg_._2515 or 1590_._545_._peg_._2529 or 1590_._545_._peg_._2515

154. Maltodextrin glucosidase (maltopentaose) (rxn08934_c)
   H2O + Maltopentaose ⇌ D-Glucose + Maltotetraose  (cytosol)
   Genes: 1590_._545_._peg_._1550 or 1590_._545_._peg_._1564 or 1590_._545_._peg_._1567

155. Maltodextrin glucosidase (maltohexaose) (rxn08935_c)
   H2O + Maltohexaose ⇌ D-Glucose + Maltopentaose  (cytosol)
   Genes: 1590_._545_._peg_._1550 or 1590_._545_._peg_._1564 or 1590_._545_._peg_._1567

156. Maltodextrin glucosidase (maltotetraose) (rxn08933_c)
   H2O + Maltotetraose ⇌ D-Glucose + Amylotriose  (cytosol)
   Genes: 1590_._545_._peg_._1550 or 1590_._545_._peg_._1564 or 1590_._545_._peg_._1567

157. D-glucose aldose-ketose-isomerase (rxn00223_c), EC 5.3.1.5
   D-Glucose ⇌ D-Fructose  (cytosol)
   Genes: 1590_._545_._peg_._37

158. ATP:D-fructose 6-phosphotransferase (rxn00547_c), EC 2.7.1.1, 2.7.1.4
   ATP + D-Fructose ⇌ ADP + H+ + D-fructose-6-phosphate  (cytosol)
   Genes: 1590_._545_._peg_._1560 or 1590_._545_._peg_._3003 or 1590_._545_._peg_._672

159. ITP:D-fructose-6-phosphate 1-phosphotransferase (rxn00557_c), EC 2.7.1.11
   ITP + D-fructose-6-phosphate ⇌ H+ + IDP + D-fructose-1,6-bisphosphate  (cytosol)
   Genes: 1590_._545_._peg_._1022 or 1590_._545_._peg_._3071

160. UTP:D-fructose-6-phosphate 1-phosphotransferase (rxn00556_c), EC 2.7.1.11
   UTP + D-fructose-6-phosphate ⇌ UDP + H+ + D-fructose-1,6-bisphosphate  (cytosol)
   Genes: 1590_._545_._peg_._1022 or 1590_._545_._peg_._3071

161. ADP:D-fructose-6-phosphate 1-phosphotransferase (rxn04043_c), EC 2.7.1.146
   ADP + D-fructose-6-phosphate ⇌ AMP + 2 H+ + D-fructose-1,6-bisphosphate  (cytosol)
   Genes: 1590_._545_._peg_._2981 or 1590_._545_._peg_._641

162. CTP:D-fructose-6-phosphate 1-phosphotransferase (rxn00554_c), EC 2.7.1.11
   CTP + D-fructose-6-phosphate ⇌ H+ + CDP + D-fructose-1,6-bisphosphate  (cytosol)
   Genes: 1590_._545_._peg_._1022 or 1590_._545_._peg_._3071

163. D-Mannitol-1-phosphate:NAD+ 5-oxidoreductase (rxn00546_c), EC 1.1.1.17
   NAD + D-mannitol-1-phosphate ⇌ NADH + H+ + D-fructose-6-phosphate  (cytosol)
   Genes: 1590_._545_._peg_._1605 or 1590_._545_._peg_._1605

164. D-mannose-6-phosphate aldose-ketose-isomerase (rxn00559_c), EC 5.3.1.8
   D-mannose-6-phosphate ⇌ D-fructose-6-phosphate  (cytosol)
   Genes: 1590_._545_._peg_._420

165. D-glucose-6-phosphate aldose-ketose-isomerase (rxn00558_c), EC 5.3.1.9
   D-glucose-6-phosphate ⇌ D-fructose-6-phosphate  (cytosol)
   Genes: 1590_._545_._peg_._37

166. Maltodextrin glucosidase (maltoheptaose) (rxn08936_c)
   H2O + Maltoheptaose ⇌ D-Glucose + Maltohexaose  (cytosol)
   Genes: 1590_._545_._peg_._1550 or 1590_._545_._peg_._1564 or 1590_._545_._peg_._1567

167. beta-glucosidase (methyl-alpha-D-glucoside) (rxn09978_c), EC 3.2.1.21
   H2O + alpha-Methyl-D-glucoside ⇌ D-Glucose + Methanol  (cytosol)
   Genes: 1590_._545_._peg_._3010

168. beta-glucosidase (rxn09979_c), EC 3.2.1.21
   H2O + beta-Methylglucoside ⇌ D-Glucose + Methanol  (cytosol)
   Genes: 1590_._545_._peg_._3010

169. Gal-beta1->3GalNAc-beta1->4Gal-beta1->4Glc-beta1->1'Cer galactohydrolase (rxn03462_c), EC 3.2.1.23
   H2O + GA1 ⇌ Galactose + GA2  (cytosol)
   Genes: 1590_._545_._peg_._2515

170. rxn06752 (rxn06752_c), EC 3.2.1.18
   H2O + GM2 ⇌ Neu5Ac + GA2  (cytosol)
   Genes: 1590_._545_._peg_._3010

171. rxn06394 (rxn06394_c), EC 3.2.1.18
   Neu5Ac + LacCer ⇌ H2O + GM3  (cytosol)
   Genes: 1590_._545_._peg_._3010

172. rxn03467 (rxn03467_c), EC 3.2.1.18
   H2O + GT1b ⇌ Neu5Ac + GD1b  (cytosol)
   Genes: 1590_._545_._peg_._3010

173. rxn06760 (rxn06760_c), EC 3.2.1.18
   Neu5Ac + GM1 ⇌ H2O + GD1a  (cytosol)
   Genes: 1590_._545_._peg_._3010

174. rxn03185 (rxn03185_c), EC 2.4.99.8
   CMP-N-acetylneuraminate + GD1a ⇌ CMP + H+ + GT1b  (cytosol)
   Genes: 1590_._545_._peg_._2663

175. rxn06759 (rxn06759_c), EC 2.4.99.8
   CMP-N-acetylneuraminate + GM1 ⇌ CMP + H+ + GD1b  (cytosol)
   Genes: 1590_._545_._peg_._2663

176. ATP:nucleoside-phosphate phosphotransferase (rxn05814_c), EC 2.7.4.4
   ATP + Nucleoside phosphate ⇌ ADP + NDP  (cytosol)
   Genes: 1590_._545_._peg_._2672

177. myristoyl-lipoteichoic acid synthesis (n=24), unlinked, D-alanine substituted (rxn10317_c)
   24 ATP + 24 D-Alanine + Myristoyllipoteichoic acid (n=24), linked, unsubstituted → 24 PPi + 24 AMP + 50 H+ + Myristoyllipoteichoic acid (n=24), linked, D-alanine substituted  (cytosol)
   Genes: 1590_._545_._peg_._2012

178. L-Serine hydro-lyase (adding homocysteine) (rxn00953_c), EC 4.2.1.22
   L-Serine + Homocysteine ⇌ H2O + Cystathionine  (cytosol)
   Genes: 1590_._545_._peg_._1616 or 1590_._545_._peg_._1616

179. CDP-diacylglycerol synthetase (n-C14:1) (rxn08308_c), EC 2.7.7.41
   CTP + 1,2-ditetradec-7-enoyl-sn-glycerol 3-phosphate ⇌ PPi + H+ + CDP-1,2-ditetradec-7-enoylglycerol  (cytosol)
   Genes: 1590_._545_._peg_._1983

180. NADH dehydrogenase (menaquinone-8 & 0 protons) (rxn08971_c), EC 1.6.5.3
   NADH + H+ + Menaquinone 8 → NAD + Menaquinol 8  (cytosol)
   Genes: 1590_._545_._peg_._1666

181. quinone reductase (rxn08976_c), EC 1.6.5.2, 1.6.5.3
   NADH + H+ + 2-Demethylmenaquinone 8 → NAD + 2-Demethylmenaquinol 8  (cytosol)
   Genes: 1590_._545_._peg_._1666

182. rxn02687 (rxn02687_c), EC 1.1.1.379, 1.2.1.-
   NAD + (R)-Mandelate ⇌ NADH + H+ + Benzoylformate  (cytosol)
   Genes: 1590_._545_._peg_._96

183. ATP:sedoheptulose 1-phosphotransferase (rxn02703_c), EC 2.7.1.3
   ATP + Volemulose ⇌ ADP + Sedoheptulose 1-phosphate  (cytosol)
   Genes: 1590_._545_._peg_._1114

184. reduced-riboflavin:NAD+ oxidoreductase (rxn08521_c), EC 1.5.1.30, 1.5.1.41
   NADH + 2 H+ + Riboflavin ⇌ NAD + Reduced riboflavin  (cytosol)
   Genes: 1590_._545_._peg_._2660

185. 2-Acetolactate carboxy-lyase (rxn02113_c), EC 4.1.1.5
   H+ + ALCTT → CO2 + ACTN  (cytosol)
   Genes: 1590_._545_._peg_._2002

186. NAD kinase (dTTP) (rxn10060_c), EC 2.7.1.23
   NAD + TTP ⇌ NADP + H+ + dTDP  (cytosol)
   Genes: 1590_._545_._peg_._858

187. methionyl aminopeptidase (rxn12638_c)
   H2O + gly-pro-L → Glycine + L-Proline  (cytosol)
   Genes: 1590_._545_._peg_._1617 or 1590_._545_._peg_._2656

188. isotetradecanoyl-phosphatidate cytidylyltransferase (rxn10222_c), EC 2.7.7.41
   CTP + 1,2-diisotetradecanoyl-sn-glycerol 3-phosphate ⇌ PPi + H+ + CDP-1,2-diisotetradecanoylglycerol  (cytosol)
   Genes: 1590_._545_._peg_._1983

189. lactate oxidation (rxn08792_c), EC 1.1.2.3
   L-Lactate + Ubiquinone-8 → Pyruvate + Ubiquinol-8  (cytosol)
   Genes: 1590_._545_._peg_._1707 or 1590_._545_._peg_._174 or 1590_._545_._peg_._1857 or 1590_._545_._peg_._450 or 1590_._545_._peg_._948

190. 2-Acetolactate pyruvate-lyase (carboxylating) (rxn02185_c), EC 2.2.1.6
   TPP + ALCTT ⇌ Pyruvate + 2-Hydroxyethyl-ThPP  (cytosol)
   Genes: 1590_._545_._peg_._1027

191. Biuret amidohydrolase (rxn03848_c), EC 3.5.1.84
   H2O + H+ + Biuret ⇌ CO2 + NH3 + Urea  (cytosol)
   Genes: 1590_._545_._peg_._1884 or 1590_._545_._peg_._2361

192. D-ribose aldose-ketose-isomerase (rxn00798_c), EC 5.3.1.20
   D-Ribose ⇌ D-Ribulose  (cytosol)
   Genes: 1590_._545_._peg_._2711

193. isopentadecanoyl-lipoteichoic acid synthesis (n=24), unlinked, D-alanine substituted (rxn10322_c)
   24 ATP + 24 D-Alanine + Isopentadecanoyllipoteichoic acid (n=24), linked, unsubstituted → 24 PPi + 24 AMP + 48 H+ + Isopentadecanoyllipoteichoic acid (n=24), linked, D-alanine substituted  (cytosol)
   Genes: 1590_._545_._peg_._2012

194. 14-methyl-trans-pentadec-2-enoyl-ACP:NAD+ oxidoreductase (A-specific) (rxn05450_c), EC 1.3.1.0
   NADH + H+ + 14-methyl-trans-pentadec-2-enoyl-ACP → NAD + 14-methyl-pentadecanoyl-ACP  (cytosol)
   Genes: 1590_._545_._peg_._2735

195. Undecaprenyl-diphospho-N-acetylmuramoyl-(N-acetylglucosamine)- (rxn03406_c), EC 6.3.1.2
   ATP + NH3 + Undecaprenyl-diphospho-N-acetylmuramoyl-(N-acetylglucosamine)-L-alanyl-D-glutamyl-L-lysyl-D-alanyl-D-alanine → ADP + Phosphate + H+ + Undecaprenyl-diphospho-N-acetylmuramoyl-(N-acetylglucosamine)-L-alanyl-D-glutaminyl-L-lysyl-D-alanyl-D-alanine  (cytosol)
   Genes: 1590_._545_._peg_._2644

196. 10-methyl-trans-undec-2-enoyl-ACP:NAD+ oxidoreductase (A-specific) (rxn05448_c), EC 1.3.1.0
   NADH + H+ + 10-methyl-trans-undec-2-enoyl-ACP → NAD + 10-methyl-undecanoyl-ACP  (cytosol)
   Genes: 1590_._545_._peg_._2735

197. 10-methyl-undecanoyl-ACP:malonyl-[acyl-carrier-protein] C-acyltransferase (decarboxylating) (rxn05425_c), EC 2.3.1.0
   Malonyl-acyl-carrierprotein- + 10-methyl-undecanoyl-ACP → CO2 + ACP + 12-methyl-3-oxo-tridecanoyl-ACP  (cytosol)
   Genes: (1590_._545_._peg_._2725 or 1590_._545_._peg_._528) and 1590_._545_._peg_._2729

198. 6-methyl-trans-hept-2-enoyl-ACP:NAD+ oxidoreductase (A-specific) (rxn05446_c), EC 1.3.1.0
   NADH + H+ + 6-methyl-trans-hept-2-enoyl-ACP → NAD + 6-methyl-heptanoyl-ACP  (cytosol)
   Genes: 1590_._545_._peg_._2735

199. 6-methyl-heptanoyl-ACP:malonyl-[acyl-carrier-protein] C-acyltransferase (decarboxylating) (rxn05417_c), EC 2.3.1.0
   Malonyl-acyl-carrierprotein- + 6-methyl-heptanoyl-ACP → CO2 + ACP + 8-methyl-3-oxo-nonanoyl-ACP  (cytosol)
   Genes: (1590_._545_._peg_._2725 or 1590_._545_._peg_._528) and 1590_._545_._peg_._2729

200. guanylate kinase (GMP:dATP) (rxn09562_c)
   H+ + dATP + GMP ⇌ GDP + dADP  (cytosol)
   Genes: 1590_._545_._peg_._2672

201. rxn03282 (rxn03282_c), EC 1.1.1.1
   NAD + 5beta-Cholestane-3alpha,7alpha,26-triol ⇌ NADH + H+ + 3alpha,7alpha-Dihydroxy-5beta-cholestan-26-al  (cytosol)
   Genes: 1590_._545_._peg_._1683 or 1590_._545_._peg_._2259 or 1590_._545_._peg_._2719 or 1590_._545_._peg_._2720 or 1590_._545_._peg_._2979 or 1590_._545_._peg_._803

202. Isomaltose 6-alpha-D-glucanohydrolase (rxn01259_c), EC 3.2.1.10
   H2O + Brachiose → 2 D-Glucose  (cytosol)
   Genes: 1590_._545_._peg_._1550 or 1590_._545_._peg_._1564 or 1590_._545_._peg_._1567

203. RNA transcription (rxn13784_c)
   → RNA transcription  (cytosol)
   Genes: 1590_._545_._peg_._1015 and 1590_._545_._peg_._1016 and 1590_._545_._peg_._1989 and 1590_._545_._peg_._2043 and 1590_._545_._peg_._2690 and 1590_._545_._peg_._2902 and 1590_._545_._peg_._2903 and 1590_._545_._peg_._2957 and 1590_._545_._peg_._982

204. farnesyl-diphosphate:farnesyl-diphosphate farnesyltransferase (4,4'-diapophytoene forming) (rxn11684_c), EC 2.5.1.96
   2 PPi + 2 H+ + Dehydrosqualene → 2 Farnesyldiphosphate  (cytosol)
   Genes: 1590_._545_._peg_._699

205. N-Methylhexanamide amidohydrolase (rxn02584_c), EC 3.5.1.39
   H2O + N-Methylhexanamide ⇌ Methanamine + Hexanoate  (cytosol)
   Genes: 1590_._545_._peg_._596

206. CDP-diacylglycerol synthetase (n-C12:0) (rxn08306_c), EC 2.7.7.41
   CTP + 1,2-didodecanoyl-sn-glycerol 3-phosphate ⇌ PPi + H+ + CDP-1,2-didodecanoylglycerol  (cytosol)
   Genes: 1590_._545_._peg_._1983

207. alpha-D-Hexose 1-phosphate 1,6-phosphomutase (rxn02379_c), EC 5.4.2.2
   alpha-D-Hexose 1-phosphate ⇌ alpha-D-Hexose 6-phosphate  (cytosol)
   Genes: 1590_._545_._peg_._2881 or 1590_._545_._peg_._2929

208. aldehyde dehydrogenase (aminoacetaldehyde, NAD) (rxn05735_c)
   H2O + NAD + Aminoacetaldehyde → NADH + Glycine + 2 H+  (cytosol)
   Genes: 1590_._545_._peg_._2895

209. Acetyl-CoA:maltose O-acetyltransferase (rxn01133_c), EC 2.3.1.79
   Acetyl-CoA + Maltose → CoA + Acetyl-maltose  (cytosol)
   Genes: 1590_._545_._peg_._2593

210. isotetradecanoyl-lipoteichoic acid synthesis (n=24), unlinked, D-alanine substituted (rxn10321_c)
   24 ATP + 24 D-Alanine + Isotetradecanoyllipoteichoic acid (n=24), linked, unsubstituted → 24 PPi + 24 AMP + 48 H+ + Isotetradecanoyllipoteichoic acid (n=24), linked, D-alanine substituted  (cytosol)
   Genes: 1590_._545_._peg_._2012

211. aminopeptidase (rxn12643_c), EC 3.4.13.18
   H2O + Ala-Leu → L-Alanine + L-Leucine  (cytosol)
   Genes: 1590_._545_._peg_._1617 or 1590_._545_._peg_._2656

212. Secondary_alcohol:NAD+ oxidoreductase (rxn05872_c), EC 1.1.1.1
   NAD + Secondary alcohol ⇌ NADH + H+ + Ketone  (cytosol)
   Genes: 1590_._545_._peg_._1683 or 1590_._545_._peg_._2259 or 1590_._545_._peg_._2719 or 1590_._545_._peg_._2720 or 1590_._545_._peg_._2979 or 1590_._545_._peg_._803

213. myristoyl-lipoteichoic acid synthesis (n=24), linked, glucose substituted (rxn10299_c), EC 2.4.1.52
   24 UDP-glucose + Myristoyllipoteichoic acid (n=24), linked, unsubstituted ⇌ 24 UDP + Myristoyllipoteichoic acid (n=24), linked, glucose substituted  (cytosol)
   Genes: 1590_._545_._peg_._3048 or 1590_._545_._peg_._3053 or 1590_._545_._peg_._3054 or 1590_._545_._peg_._3055

214. Protein biosynthesis (rxn13782_c)
   → Protein biosynthesis  (cytosol)
   Genes: (1590_._545_._peg_._1021 or 1590_._545_._peg_._1819) and (1590_._545_._peg_._1072 or 1590_._545_._peg_._2793) and (1590_._545_._peg_._2632 or 1590_._545_._peg_._554) and (1590_._545_._peg_._852 or 1590_._545_._peg_._995) and 1590_._545_._peg_._1000 and 1590_._545_._peg_._1001 and 1590_._545_._peg_._1002 and 1590_._545_._peg_._1003 and 1590_._545_._peg_._1004 and 1590_._545_._peg_._1005 and 1590_._545_._peg_._1006 and 1590_._545_._peg_._1007 and 1590_._545_._peg_._1008 and 1590_._545_._peg_._1009 and 1590_._545_._peg_._1012 and 1590_._545_._peg_._1013 and 1590_._545_._peg_._1397 and 1590_._545_._peg_._1398 and 1590_._545_._peg_._1399 and 1590_._545_._peg_._1771 and 1590_._545_._peg_._1792 and 1590_._545_._peg_._1829 and 1590_._545_._peg_._1864 and 1590_._545_._peg_._1869 and 1590_._545_._peg_._1909 and 1590_._545_._peg_._1910 and 1590_._545_._peg_._1978 and 1590_._545_._peg_._2025 and 1590_._545_._peg_._2026 and 1590_._545_._peg_._2033 and 1590_._545_._peg_._2040 and 1590_._545_._peg_._2041 and 1590_._545_._peg_._2653 and 1590_._545_._peg_._2655 and 1590_._545_._peg_._2676 and 1590_._545_._peg_._2684 and 1590_._545_._peg_._2695 and 1590_._545_._peg_._2699 and 1590_._545_._peg_._276 and 1590_._545_._peg_._277 and 1590_._545_._peg_._293 and 1590_._545_._peg_._2945 and 1590_._545_._peg_._2947 and 1590_._545_._peg_._2949 and 1590_._545_._peg_._2956 and 1590_._545_._peg_._3059 and 1590_._545_._peg_._310 and 1590_._545_._peg_._311 and 1590_._545_._peg_._313 and 1590_._545_._peg_._3168 and 1590_._545_._peg_._471 and 1590_._545_._peg_._548 and 1590_._545_._peg_._549 and 1590_._545_._peg_._559 and 1590_._545_._peg_._560 and 1590_._545_._peg_._578 and 1590_._545_._peg_._617 and 1590_._545_._peg_._741 and 1590_._545_._peg_._829 and 1590_._545_._peg_._968 and 1590_._545_._peg_._969 and 1590_._545_._peg_._981 and 1590_._545_._peg_._983 and 1590_._545_._peg_._984 and 1590_._545_._peg_._985 and 1590_._545_._peg_._989 and 1590_._545_._peg_._990 and 1590_._545_._peg_._991 and 1590_._545_._peg_._992 and 1590_._545_._peg_._993 and 1590_._545_._peg_._994 and 1590_._545_._peg_._996 and 1590_._545_._peg_._997 and 1590_._545_._peg_._998 and 1590_._545_._peg_._999

215. CDP-diacylglycerol synthetase (n-C16:1) (rxn08310_c), EC 2.7.7.41
   CTP + 1,2-dihexadec-9-enoyl-sn-glycerol 3-phosphate ⇌ PPi + H+ + CDP-1,2-dihexadec-9-enoylglycerol  (cytosol)
   Genes: 1590_._545_._peg_._1983

216. anteisopentadecanoyl-phosphatidate cytidylyltransferase (rxn10224_c), EC 2.7.7.41
   CTP + 1,2-dianteisopentadecanoyl-sn-glycerol 3-phosphate ⇌ PPi + H+ + CDP-1,2-dianteisopentadecanoylglycerol  (cytosol)
   Genes: 1590_._545_._peg_._1983

217. palmitoyl-lipoteichoic acid synthesis (n=24), unlinked, D-alanine substituted (rxn10316_c)
   24 ATP + 24 D-Alanine + Palmitoyllipoteichoic acid (n=24), linked, unsubstituted → 24 PPi + 24 AMP + 48 H+ + Palmitoyllipoteichoic acid (n=24), linked, D-alanine substituted  (cytosol)
   Genes: 1590_._545_._peg_._2012

218. isohexadecanoyl-lipoteichoic acid synthesis (n=24), unlinked, D-alanine substituted (rxn10324_c)
   24 ATP + 24 D-Alanine + Isohexadecanoyllipoteichoic acid (n=24), linked, unsubstituted → 24 PPi + 24 AMP + 48 H+ + Isohexadecanoyllipoteichoic acid (n=24), linked, D-alanine substituted  (cytosol)
   Genes: 1590_._545_._peg_._2012

219. Maltodextrin glucosidase (dextrin) (rxn09989_c)
   5 H2O + Dextrin → 6 D-Glucose  (cytosol)
   Genes: 1590_._545_._peg_._1550 or 1590_._545_._peg_._1564 or 1590_._545_._peg_._1567

220. anteisopentadecanoyl-lipoteichoic acid synthesis (n=24), linked, glucose substituted (rxn10305_c), EC 2.4.1.52
   24 UDP-glucose + Anteisopentadecanoyllipoteichoic acid (n=24), linked, unsubstituted ⇌ 24 UDP + Anteisopentadecanoyllipoteichoic acid (n=24), linked, glucose substituted  (cytosol)
   Genes: 1590_._545_._peg_._3048 or 1590_._545_._peg_._3053 or 1590_._545_._peg_._3054 or 1590_._545_._peg_._3055

221. UDPglucosamine 4-epimerase (rxn02737_c), EC 5.1.3.16
   UDP-glucosamine ⇌ UDP-galactosamine  (cytosol)
   Genes: 1590_._545_._peg_._1302 or 1590_._545_._peg_._1928 or 1590_._545_._peg_._237 or 1590_._545_._peg_._2526

222. Arbutin 6-phosphate glucohydrolase (rxn08025_c), EC 3.2.1.86
   H2O + Arbutin-6P ⇌ D-glucose-6-phosphate + Quinol  (cytosol)
   Genes: 1590_._545_._peg_._1779 or 1590_._545_._peg_._2189 or 1590_._545_._peg_._2296 or 1590_._545_._peg_._2555 or 1590_._545_._peg_._2567 or 1590_._545_._peg_._2568 or 1590_._545_._peg_._3178 or 1590_._545_._peg_._3306 or 1590_._545_._peg_._3307

223. trehalose 6-phosphate:phosphate b-D-glucosyltransferase (rxn04020_c), EC 2.4.1.216
   Phosphate + Trehalose 6-phosphate ⇌ D-glucose-6-phosphate + beta-D-Glucose 1-phosphate  (cytosol)
   Genes: 1590_._545_._peg_._2928

224. 6-phospho-beta-glucosidase (rxn09992_c)
   H2O + Salicin-6P → D-glucose-6-phosphate + Saligenin  (cytosol)
   Genes: 1590_._545_._peg_._1779 or 1590_._545_._peg_._2189 or 1590_._545_._peg_._2296 or 1590_._545_._peg_._2555 or 1590_._545_._peg_._2567 or 1590_._545_._peg_._2568 or 1590_._545_._peg_._3178 or 1590_._545_._peg_._3306 or 1590_._545_._peg_._3307

225. citrate oxaloacetate-lyase (forming acetate from the pro-S carboxymethyl group of citrate) (rxn00265_c), EC 4.1.3.6
   Citrate ⇌ Acetate + Oxaloacetate  (cytosol)
   Genes: 1590_._545_._peg_._942 or 1590_._545_._peg_._941 or 1590_._545_._peg_._943

226. ATP:erythritol 4-phosphotransferase (rxn01754_c), EC 2.7.1.27
   ATP + Phycite ⇌ ADP + D-Erythritol 4-phosphate  (cytosol)
   Genes: 1590_._545_._peg_._1179 or 1590_._545_._peg_._1725

227. 3-Oxooctodecanoyl-ACP:malonyl-[acyl-carrier-protein] C-acyltransferase (decarboxylating) (rxn05460_c), EC 2.3.1.0
   hexadecanoyl-acp + Malonyl-acyl-carrierprotein- → CO2 + ACP + 3-Oxooctodecanoyl-ACP  (cytosol)
   Genes: (1590_._545_._peg_._2725 or 1590_._545_._peg_._528) and 1590_._545_._peg_._2729

228. rxn04132 (rxn04132_c)
   H2O + 5-Hydroxyisourate → CO2 + H+ + (R)-Allantoin  (cytosol)

229. L-Lactate dehydrogenase (menaquinone) (rxn08793_c), EC 1.1.2.3
   L-Lactate + Menaquinone 8 → Pyruvate + Menaquinol 8  (cytosol)
   Genes: 1590_._545_._peg_._1707 or 1590_._545_._peg_._174 or 1590_._545_._peg_._1857 or 1590_._545_._peg_._450 or 1590_._545_._peg_._948

230. anteisopentadecanoyl-lipoteichoic acid synthesis (n=24), unlinked, D-alanine substituted (rxn10323_c)
   24 ATP + 24 D-Alanine + Anteisopentadecanoyllipoteichoic acid (n=24), linked, unsubstituted → 24 PPi + 24 AMP + 47 H+ + Anteisopentadecanoyllipoteichoic acid (n=24), linked, D-alanine substituted  (cytosol)
   Genes: 1590_._545_._peg_._2012

231. Se-Adenosylselenohomocysteine hydrolase (rxn03378_c), EC 3.3.1.1
   H2O + Se-Adenosylselenohomocysteine ⇌ Adenosine + Selenohomocysteine  (cytosol)
   Genes: 1590_._545_._peg_._2714

232. L-Serine hydro-lyase (adding homocysteine) (rxn03380_c), EC 4.2.1.22
   L-Serine + Selenohomocysteine ⇌ H2O + Selenocystathionine  (cytosol)
   Genes: 1590_._545_._peg_._1616

233. ATP:protein-L-histidine N(pi)-phosphotransferase (rxn06197_c), EC 2.7.13.1
   ATP + Protein histidine ⇌ ADP + H+ + Protein N-pros-phosphohistidine  (cytosol)
   Genes: 1590_._545_._peg_._1583 or 1590_._545_._peg_._1663 or 1590_._545_._peg_._648

234. isotetradecanoyl-lipoteichoic acid synthesis (n=24), linked, glucose substituted (rxn10303_c), EC 2.4.1.52
   24 UDP-glucose + Isotetradecanoyllipoteichoic acid (n=24), linked, unsubstituted ⇌ 24 UDP + Isotetradecanoyllipoteichoic acid (n=24), linked, glucose substituted  (cytosol)
   Genes: 1590_._545_._peg_._3048 or 1590_._545_._peg_._3053 or 1590_._545_._peg_._3054 or 1590_._545_._peg_._3055

235. CDP-diacylglycerol synthetase (n-C18:1) (rxn08312_c), EC 2.7.7.41
   CTP + 1,2-dioctadec-11-enoyl-sn-glycerol 3-phosphate ⇌ PPi + H+ + CDP-1,2-dioctadec-11-enoylglycerol  (cytosol)
   Genes: 1590_._545_._peg_._1983

236. rxn06750 (rxn06750_c), EC 2.4.99.8
   CMP-N-acetylneuraminate + GM2 ⇌ CMP + H+ + GD2  (cytosol)
   Genes: 1590_._545_._peg_._2663

237. CDP-diacylglycerol synthetase (n-C16:0) (rxn08309_c), EC 2.7.7.41
   CTP + 1,2-dihexadecanoyl-sn-glycerol 3-phosphate ⇌ PPi + H+ + CDP-1,2-dihexadecanoylglycerol  (cytosol)
   Genes: 1590_._545_._peg_._1983

238. Glycolate oxidase (rxn08655_c)
   Glycolate + Ubiquinone-8 ⇌ Glyoxalate + Ubiquinol-8  (cytosol)
   Genes: 1590_._545_._peg_._1645

239. aldehyde dehydrogenase (glyoxylate, NAD) (rxn05734_c)
   H2O + NAD + Glyoxalate ⇌ NADH + 2 H+ + Oxalate  (cytosol)
   Genes: 1590_._545_._peg_._2895

240. PPTT (rxn03892_c), EC 2.5.1.-, 2.5.1.33
   Isopentenyldiphosphate + pendp → PPi + H+ + all-trans-Hexaprenyl diphosphate  (cytosol)
   Genes: (1590_._545_._peg_._1387 or 1590_._545_._peg_._980) or 1590_._545_._peg_._979

241. trans-hexaprenyltranstransferase (rxn03891_c), EC 2.5.1.-, 2.5.1.30
   Isopentenyldiphosphate + all-trans-Hexaprenyl diphosphate → PPi + H+ + all-trans-Heptaprenyl diphosphate  (cytosol)
   Genes: (1590_._545_._peg_._1387 or 1590_._545_._peg_._980) and 1590_._545_._peg_._979

242. rxn12008 (rxn12008_c), EC 2.5.1.-
   Isopentenyldiphosphate + all-trans-Heptaprenyl diphosphate → PPi + H+ + Farnesylfarnesylgeraniol  (cytosol)

243. 4-methyl-trans-pent-2-enoyl-ACP:NAD+ oxidoreductase (A-specific) (rxn05445_c), EC 1.3.1.0
   NADH + H+ + 4-methyl-trans-pent-2-enoyl-ACP → NAD + 4-methyl-pentanoyl-ACP  (cytosol)
   Genes: 1590_._545_._peg_._2735

244. 4-methyl-pentanoyl-ACP:malonyl-[acyl-carrier-protein] C-acyltransferase (decarboxylating) (rxn05413_c), EC 2.3.1.0
   Malonyl-acyl-carrierprotein- + 4-methyl-pentanoyl-ACP → CO2 + ACP + 6-methyl-3-oxo-heptanoyl-ACP  (cytosol)
   Genes: (1590_._545_._peg_._2725 or 1590_._545_._peg_._528) and 1590_._545_._peg_._2729

245. 12-methyl-trans-tridec-2-enoyl-ACP:NAD+ oxidoreductase (A-specific) (rxn05449_c), EC 1.3.1.0
   NADH + H+ + 12-methyl-trans-tridec-2-enoyl-ACP → NAD + 12-methyl-tridecanoyl-ACP  (cytosol)
   Genes: 1590_._545_._peg_._2735

246. 12-methyl-tridecanoyl-ACP:malonyl-[acyl-carrier-protein] C-acyltransferase (decarboxylating) (rxn05429_c), EC 2.3.1.0
   Malonyl-acyl-carrierprotein- + 12-methyl-tridecanoyl-ACP → CO2 + ACP + 14-methyl-3-oxo-pentadecanoyl-ACP  (cytosol)
   Genes: (1590_._545_._peg_._2725 or 1590_._545_._peg_._528) and 1590_._545_._peg_._2729

247. [Protein]-L-serine epimerase (rxn06870_c), EC 5.1.1.16
   Protein serine ⇌ [Protein]-D-serine  (cytosol)
   Genes: 1590_._545_._peg_._625

248. ADP:D-ribose-5-phosphate adenylyltransferase (rxn00773_c), EC 2.7.7.35
   ADP + ribose-5-phosphate ⇌ Phosphate + ADPribose  (cytosol)
   Genes: 1590_._545_._peg_._172

249. CMP-N-acetylneuraminate:alpha-N-acetylneuraminyl-2,3-beta-D-galactoside alpha-2,8-N-acetylneuraminyltransferase (rxn06728_c), EC 2.4.99.8
   CMP-N-acetylneuraminate + alpha-N-Acetylneuraminyl-2,3-beta-D-galactosyl-R ⇌ CMP + H+ + alpha-N-Acetylneuraminyl-2,8-alpha-N-acetylneuraminyl-2,3-beta-D- galactosyl-R  (cytosol)
   Genes: 1590_._545_._peg_._2663

250. isohexadecanoyl-lipoteichoic acid synthesis (n=24), linked, glucose substituted (rxn10306_c), EC 2.4.1.52
   24 UDP-glucose + Isohexadecanoyllipoteichoic acid (n=24), linked, unsubstituted ⇌ 24 UDP + Isohexadecanoyllipoteichoic acid (n=24), linked, glucose substituted  (cytosol)
   Genes: 1590_._545_._peg_._3048 or 1590_._545_._peg_._3053 or 1590_._545_._peg_._3054 or 1590_._545_._peg_._3055

251. Lysolecithin 2,3-acylmutase (rxn02391_c), EC 5.4.1.1
   3-Lysolecithin ⇌ 2-Lysolecithin  (cytosol)
   Genes: 1590_._545_._peg_._1196

252. ADP:alpha-D-aldose-1-phosphate adenylyltransferase (rxn06322_c), EC 2.7.7.36
   ADP + beta-L-Aldose 1-phosphate ⇌ Phosphate + H+ + ADP-aldose  (cytosol)
   Genes: 1590_._545_._peg_._3159

253. isopentadecanoyl-phosphatidate cytidylyltransferase (rxn10223_c), EC 2.7.7.41
   CTP + 1,2-diisopentadecanoyl-sn-glycerol 3-phosphate ⇌ PPi + H+ + CDP-1,2-diisopentadecanoylglycerol  (cytosol)
   Genes: 1590_._545_._peg_._1983

254. Dihydrolipoamide:NAD+ oxidoreductase (rxn01241_c), EC 1.8.1.4
   NAD + Dihydrolipoamide ⇌ NADH + H+ + Lipoamide  (cytosol)
   Genes: 1590_._545_._peg_._1888

255. Glycolate oxidase (rxn08656_c)
   Glycolate + Menaquinone 8 → Glyoxalate + Menaquinol 8  (cytosol)
   Genes: 1590_._545_._peg_._1645

256. 6-phospho-beta-D-glucosyl-(1->4)-D-glucose 6-phosphoglucohydrolase (rxn00608_c), EC 3.2.1.86
   H2O + cellobiose 6-phoshate → D-Glucose + D-glucose-6-phosphate  (cytosol)
   Genes: (1590_._545_._peg_._1779 or 1590_._545_._peg_._2189 or 1590_._545_._peg_._2296 or 1590_._545_._peg_._2555 or 1590_._545_._peg_._2567 or 1590_._545_._peg_._2568 or 1590_._545_._peg_._3178 or 1590_._545_._peg_._3306 or 1590_._545_._peg_._3307) or (1590_._545_._peg_._1779 or 1590_._545_._peg_._2189 or 1590_._545_._peg_._2296 or 1590_._545_._peg_._2555 or 1590_._545_._peg_._2567 or 1590_._545_._peg_._2568 or 1590_._545_._peg_._3178 or 1590_._545_._peg_._3306 or 1590_._545_._peg_._3307)

257. 8-methyl-trans-non-2-enoyl-ACP:NAD+ oxidoreductase (A-specific) (rxn05447_c), EC 1.3.1.0
   NADH + H+ + 8-methyl-trans-non-2-enoyl-ACP → NAD + 8-methyl-nonanoyl-ACP  (cytosol)
   Genes: 1590_._545_._peg_._2735

258. 8-methyl-nonanoyl-ACP:malonyl-[acyl-carrier-protein] C-acyltransferase (decarboxylating) (rxn05421_c), EC 2.3.1.0
   Malonyl-acyl-carrierprotein- + 8-methyl-nonanoyl-ACP → CO2 + ACP + 10-methyl-3-oxo-undecanoyl-ACP  (cytosol)
   Genes: (1590_._545_._peg_._2725 or 1590_._545_._peg_._528) and 1590_._545_._peg_._2729

259. Undecaprenyl-diphospho-N-acetylmuramoyl-(N-acetylglucosamine)- (rxn03409_c), EC 6.3.1.2
   ATP + NH3 + Undecaprenyl-diphospho-N-acetylmuramoyl--N-acetylglucosamine-L-ala-D-glu-meso-2-6-diaminopimeloyl-D-ala-D-ala → ADP + Phosphate + H+ + Undecaprenyl-diphospho-N-acetylmuramoyl-(N-acetylglucosamine)-L-alanyl-D-glutaminyl-meso-2,6-diaminopimeloyl-D-alanyl-D-alanine  (cytosol)
   Genes: 1590_._545_._peg_._2644

260. adenylate kinase (Inorganic triphosphate) (rxn10052_c)
   AMP + Triphosphate ⇌ ADP + PPi  (cytosol)
   Genes: 1590_._545_._peg_._987

261. rxn04133 (rxn04133_c)
   H2O + 5-Hydroxyisourate → CO2 + H+ + Allantoin  (cytosol)

262. Acetamide amidohydrolase (rxn00231_c), EC 3.5.1.4
   H2O + Acetamide → NH3 + Acetate  (cytosol)
   Genes: 1590_._545_._peg_._1770

263. hydrogen peroxide reductase (thioredoxin) (rxn09296_c), EC 1.11.1.-
   H2O2 + trdrd → 2 H2O + trdox  (cytosol)
   Genes: Thioredoxin or Thioredoxin or Thioredoxin

264. trans-Octodec-2-enoyl-ACP:NAD+ oxidoreductase (A-specific) (rxn05464_c), EC 1.3.1.0
   NADH + H+ + trans-Octodec-2-enoyl-ACP → NAD + Octodecanoyl-ACP  (cytosol)
   Genes: 1590_._545_._peg_._2735

265. CDP-diacylglycerol synthetase (n-C14:0) (rxn08307_c), EC 2.7.7.41
   CTP + 1,2-ditetradecanoyl-sn-glycerol 3-phosphate ⇌ PPi + H+ + CDP-1,2-ditetradecanoylglycerol  (cytosol)
   Genes: 1590_._545_._peg_._1983

266. Glycolate oxidase (rxn08657_c)
   Glycolate + 2-Demethylmenaquinone 8 → Glyoxalate + 2-Demethylmenaquinol 8  (cytosol)
   Genes: 1590_._545_._peg_._1645

267. 2-dehydropantoate formaldehyde-lyase (3-methyl-2-oxobutanoate-forming) (rxn00905_c), EC 2.1.2.11, 4.1.2.12
   2-Dehydropantoate ⇌ Formaldehyde + 3-Methyl-2-oxobutanoate  (cytosol)
   Genes: 1590_._545_._peg_._3255

268. formaldehyde:NAD+ oxidoreductase (mycothiol-formylating) (rxn03618_c), EC 1.2.1.-, 1.2.1.66
   NAD + Formaldehyde + Mycothiol ⇌ NADH + H+ + S-Formylmycothiol  (cytosol)
   Genes: 1590_._545_._peg_._96

269. rxn11584 (rxn11584_c), EC 3.1.8.1
   H2O + Aryl dialkyl phosphate ⇌ H+ + Phenol + Dialkyl phosphate  (cytosol)
   Genes: 1590_._545_._peg_._1300

270. CDP-glycerol:poly(glycerophosphate) glycerophosphotransferase (rxn10192_c), EC 2.7.8.12
   45 CDPglycerol + N-Acetyl-beta-D-mannosaminyl-1,4-N-acetyl-D- glucosaminyldiphosphoundecaprenol → 45 CMP + 45 H+ + Prenol-45n teichoic acid  (cytosol)

271. Poly(glycerol-phosphate) alpha-glucosyltransferase (rxn10193_c), EC 2.4.1.52
   45 UDP-glucose + Prenol-45n teichoic acid ⇌ 45 UDP + Prenol-45n teichoic acid-glucose substituted  (cytosol)
   Genes: 1590_._545_._peg_._3048 or 1590_._545_._peg_._3053 or 1590_._545_._peg_._3054 or 1590_._545_._peg_._3055

272. D-alanine-poly(phosphoribitol) ligase (rxn10191_c), EC 6.1.1.13
   45 ATP + 45 D-Alanine + Prenol-45n teichoic acid → 45 PPi + 45 AMP + 90 H+ + Prenol-45n teichoic acid-alanine substituted  (cytosol)
   Genes: 1590_._545_._peg_._2009 and 1590_._545_._peg_._2010 and 1590_._545_._peg_._2012

273. 2-octaprenyl-6-methoxyphenol hydroxylase (rxn12224_c)
   O2 + 2-Octaprenyl-6-methoxyphenol → H2O + 2-Octaprenyl-6-methoxy-1,4-benzoquinone  (cytosol)

274. Adenosine 3',5'-bisphosphate 3'-phosphohydrolase (rxn00137_c), EC 3.1.3.7
   H2O + Adenosine 3-5-bisphosphate → Phosphate + AMP  (cytosol)

275. Lysophospholipase L2 (2-acylglycerophosphoglycerol, n-C18:0) (rxn08850_c), EC 3.1.1.5
   H+ + ocdca + Glycerophosphoglycerol → H2O + 2-Acyl-sn-glycero-3-phosphoglycerol octadecanoyl  (cytosol)

276. Phospholipase A1 (phosphatidylglycerol, n-C18:0) (periplasm) (rxn09142_c), EC 3.1.1.32
   H+ + ocdca + 2-Acyl-sn-glycero-3-phosphoglycerol octadecanoyl → H2O + Phosphatidylglycerol dioctadecanoyl  (cytosol)

277. stearoyl-cardiolipin synthase (rxn10336_c)
   2 Phosphatidylglycerol dioctadecanoyl → Glycerol + Stearoylcardiolipin (B. subtilis)  (cytosol)

278. Squalene epoxidase, endoplasmic reticular (NAD) (rxn13399_c)
   H2O + NAD + Squalene 2,3-oxide → NADH + O2 + H+ + Supraene  (cytosol)

279. TECA4S (rxn10197_c)
   H2O + 30 UDP-glucose + 30 UDP-N-acetyl-D-galactosamine → 30 UDP + 30 H+ + 30 UMP + tcam  (cytosol)

280. 2-octaprenylphenol hydroxylase (rxn12225_c)
   O2 + 2 2-Octaprenylphenol → 2 2-Octaprenyl-6-hydroxyphenol  (cytosol)

281. Lysophospholipase L2 (2-acylglycerophosphoethanolamine, n-C18:0) (rxn08843_c), EC 3.1.1.5
   H+ + Glycerophosphoethanolamine + ocdca → H2O + 2-Acyl-sn-glycero-3-phosphoethanolamine (n-C18:0)  (cytosol)

282. Phospholipase A1 (phosphatidylethanolamine, n-C18:0) (periplasm) (rxn09135_c), EC 3.1.1.32
   H+ + ocdca + 2-Acyl-sn-glycero-3-phosphoethanolamine (n-C18:0) → H2O + phosphatidylethanolamine dioctadecanoyl  (cytosol)

283. Methyltransferase (rxn11944_c), EC 2.1.1.-
   S-Adenosyl-L-methionine + Tetrahydropteroyltri-L-glutamate → S-Adenosyl-homocysteine + H+ + 5-Methyltetrahydropteroyltri-L-glutamate  (cytosol)
   Genes: 1590_._545_._peg_._2150 or 1590_._545_._peg_._3157

284. S-Adenosyl-L-methionine:unsaturated-phospholipid methyltransferase (methenylating) (rxn06372_c), EC 2.1.1.16
   S-Adenosyl-L-methionine + Phospholipid olefinic fatty acid ⇌ S-Adenosyl-homocysteine + H+ + Phospholipid methylene fatty acid  (cytosol)
   Genes: 1590_._545_._peg_._2482

285. S-adenosylmethione:2-demthylmenaquinone methyltransferase (menaquinone 7) (rxn13661_c)
   S-Adenosyl-homocysteine + H+ + Menaquinone 7 → S-Adenosyl-L-methionine + 2dmmq7  (cytosol)

286. 1,4-dihydroxy-2-naphthoate octaprenyltransferase (rxn05267_c)
   NADH + CO2 + PPi + H+ + 2dmmq7 → NAD + 1-4-Dihydroxy-2-naphthoate + all-trans-Heptaprenyl diphosphate  (cytosol)

287. ADP:alpha-D-aldose-1-phosphate adenylyltransferase (rxn12158_c), EC 2.7.7.36
   ADP + Glucose-1-phosphate ⇌ Phosphate + ADPglucose  (cytosol)
   Genes: 1590_._545_._peg_._3159

288. glycogen synthase (ADPGlc) (rxn08615_c), EC 2.4.1.21
   ADPglucose + glycogen(n-1) ⇌ ADP + Glycogen  (cytosol)
   Genes: 1590_._545_._peg_._2934

289. 1,4-alpha-glucan-branching enzyme (rxn05740_c)
   Phosphate + Glycogen ⇌ Glucose-1-phosphate + glycogen(n-1)  (cytosol)
   Genes: 1590_._545_._peg_._2933

290. biotin-carboxyl-carrier-protein:carbon-dioxide ligase (ADP-forming) (rxn06672_c), EC 6.3.4.14
   ATP + H2CO3 + Holo-[carboxylase] ⇌ ADP + Phosphate + H+ + Carboxybiotin-carboxyl-carrier protein  (cytosol)
   Genes: (1590_._545_._peg_._1162 or 1590_._545_._peg_._1691) and (1590_._545_._peg_._2732 or 1590_._545_._peg_._530)

291. Acetyl-CoA:carbon-dioxide ligase (ADP-forming) (rxn06673_c), EC 6.4.1.2
   Acetyl-CoA + Carboxybiotin-carboxyl-carrier protein → Malonyl-CoA + Holo-[carboxylase]  (cytosol)
   Genes: (1590_._545_._peg_._2733 or 1590_._545_._peg_._531) and (1590_._545_._peg_._2734 or 1590_._545_._peg_._532)